Pathway: Pantothenate and CoA biosynthesis - Mycoplasmoides pneumoniae M129
KEGG pathway mpn00770
Organism: Mycoplasmoides pneumoniae M129 (Prokaryotes > Bacteria > Mycoplasmatota > Mycoplasmoides)
The steps and any description are KEGG's general ones. This genome's genes are matched to them by orthology.
Class: Metabolism > Metabolism of cofactors and vitamins

## Reactions
- Dephospho-CoA => CoA. ATP + Dephospho-CoA <=> ADP + CoA (R00130, EC 2.7.1.24). Catalysed by dephospho-CoA kinase: MPN_382.
- CoA + Apo-[acyl-carrier protein] => Acyl-carrier protein + Adenosine 3',5'-bisphosphate. CoA + Apo-[acyl-carrier protein] <=> Adenosine 3',5'-bisphosphate + Acyl-carrier protein (R01625, EC 2.7.8.7). Catalysed by holo-[acyl-carrier protein] synthase: MPN_298.
